Reactions with no subsystem in an organism or community that the file does not name
Subsystem of yl_perox_manipulated (erik40021/Modeling_iGEM), a genome-scale metabolic model of an organism or community that the file does not name. It holds 45 reactions.

reaction | equation | compartment | EC | gene rule | PMID
HCO3E: HCO3 equilibration reaction | H2O + CO2 <-> H + Bicarbonate | cytoplasm | 4.2.1.1 | - | -
HCO3Em: HCO3 equilibration reaction | H2O + CO2 <-> H + Bicarbonate | mitochondrion | 4.2.1.1 | - | -
HCO3En: HCO3 equilibrium reaction nuclear | H2O + CO2 <-> H + Bicarbonate | nucleus | 4.2.1.1 | - | -
DGL | H2O + 0.01 1 2 Diacylglycerol yeast specific -> H + 0.06 Dodecanoate n C120 + 0.02 Decanoate n C100 + 0.1 tetradecanoate n C140 + 0.27 Hexadecanoate n C160 + 0.17 Hexadecenoate n C161 + 0.05 octadecanoate n C180 + 0.24 octadecenoate n C181 + 0.09 octadecadienoate n C182 + 0.01 mag_SC | cytoplasm | - | - | -
MGL | H2O + 0.01 mag_SC -> H + Glycerol + 0.06 Dodecanoate n C120 + 0.02 Decanoate n C100 + 0.1 tetradecanoate n C140 + 0.27 Hexadecanoate n C160 + 0.17 Hexadecenoate n C161 + 0.05 octadecanoate n C180 + 0.24 octadecenoate n C181 + 0.09 octadecadienoate n C182 | cytoplasm | - | - | -
DGRK_SC: DGRK SC | ATP + 0.01 1 2 Diacylglycerol yeast specific -> H + ADP + 0.01 Phosphatidate yeast specific | cytoplasm | - | - | -
membrane_rSC4_bal: membrane rSC4 bal | 0.012635 Ergosterol + 7e-06 Phosphatidate yeast specific + 6.9e-05 Phosphatidylcholine yeast specific + 5.1e-05 phosphatidylethanolamine yeast specific + 1.9e-05 phosphatidylserine yeast specific + 6.1e-05 phosphatidyl 1D myo inositol yeast specific + 0.001713 zymosterol -> membrane | cytoplasm | - | - | -
membrane_WOtag: membrane WOtag | 0.00073 Ergosterol + 1e-05 Phosphatidate yeast specific + 6e-05 Phosphatidylcholine yeast specific + 5e-05 phosphatidylethanolamine yeast specific + 2e-05 phosphatidylserine yeast specific + 5e-05 phosphatidyl 1D myo inositol yeast specific + 0.00157 zymosterol -> membrane | cytoplasm | - | - | -
LRO1_ps: LRO1 ps | 0.01 phosphatidylserine yeast specific + 0.01 1 2 Diacylglycerol yeast specific -> 0.01 triglyceride yeast specific + 0.01 lps_SC | cytoplasm | - | - | -
PLB_lps: PLB lps | H2O + 0.01 lps_SC -> H + 0.0768 Palmitoyl CoA n C160CoA + 0.0374 Hexadecenoyl CoA n C161CoA + 0.0105 Stearoyl CoA n C180CoA + 0.249 Octadecenoyl CoA n C181CoA + 0.638 Octadecynoyl CoA n C182CoA + 0.01 gps_SC | cytoplasm | - | - | -
PL_gps: PL gps | H2O + 0.01 gps_SC -> H + L_Serine + Glycerol 3 phosphate | cytoplasm | - | - | -
ACAT_epist: ACAT epist | 0.09 Palmitoyl CoA n C160CoA + 0.63 Hexadecenoyl CoA n C161CoA + 0.04 Stearoyl CoA n C180CoA + 0.22 Octadecenoyl CoA n C181CoA + episterol + 0.02 Tetradecanoyl CoA n C140CoA -> Coenzyme_A + 0.01 SEepist_SC | cytoplasm | - | - | -
SEH_epist: SEH epist | H2O + 0.01 SEepist_SC -> episterol + 0.02 tetradecanoate n C140 + 0.09 Hexadecanoate n C160 + 0.63 Hexadecenoate n C161 + 0.04 octadecanoate n C180 + 0.22 octadecenoate n C181 | cytoplasm | - | - | -
SEp_form: SEp form | 0.1735 SEepist_SC + 0.4082 SEergst_SC + 0.1327 SEfecost_SC + 0.0203 SElanost_SC + 0.2653 SEzymst_SC <-> SEparticle_SC | cytoplasm | - | - | -
ACAT_ergst: ACAT ergst | Ergosterol + 0.54 Palmitoyl CoA n C160CoA + 0.005 Hexadecenoyl CoA n C161CoA + 0.02 Stearoyl CoA n C180CoA + 0.43 Octadecenoyl CoA n C181CoA + 0.005 Tetradecanoyl CoA n C140CoA -> Coenzyme_A + 0.01 SEergst_SC | cytoplasm | - | - | -
SEH_ergst: SEH ergst | H2O + 0.01 SEergst_SC -> Ergosterol + 0.005 tetradecanoate n C140 + 0.54 Hexadecanoate n C160 + 0.005 Hexadecenoate n C161 + 0.02 octadecanoate n C180 + 0.43 octadecenoate n C181 | cytoplasm | - | - | -
ACAT_fecost: ACAT fecost | 0.09 Palmitoyl CoA n C160CoA + 0.63 Hexadecenoyl CoA n C161CoA + 0.04 Stearoyl CoA n C180CoA + 0.22 Octadecenoyl CoA n C181CoA + fecosterol + 0.02 Tetradecanoyl CoA n C140CoA -> Coenzyme_A + 0.01 SEfecost_SC | cytoplasm | - | - | -
SEH_fecost: SEH fecost | H2O + 0.01 SEfecost_SC -> fecosterol + 0.02 tetradecanoate n C140 + 0.09 Hexadecanoate n C160 + 0.63 Hexadecenoate n C161 + 0.04 octadecanoate n C180 + 0.22 octadecenoate n C181 | cytoplasm | - | - | -
ACAT_lanost: ACAT lanost | 0.21 Palmitoyl CoA n C160CoA + 0.38 Hexadecenoyl CoA n C161CoA + 0.07 Stearoyl CoA n C180CoA + 0.33 Octadecenoyl CoA n C181CoA + 0.01 Tetradecanoyl CoA n C140CoA + Lanosterol -> Coenzyme_A + 0.01 SElanost_SC | cytoplasm | - | - | -
SEH_lanost: SEH lanost | H2O + 0.01 SElanost_SC -> H + 0.01 tetradecanoate n C140 + 0.21 Hexadecanoate n C160 + 0.38 Hexadecenoate n C161 + 0.07 octadecanoate n C180 + 0.33 octadecenoate n C181 + Lanosterol | cytoplasm | - | - | -
ACAT_zymst: ACAT zymst | zymosterol + 0.04 Palmitoyl CoA n C160CoA + 0.5 Hexadecenoyl CoA n C161CoA + 0.03 Stearoyl CoA n C180CoA + 0.42 Octadecenoyl CoA n C181CoA + 0.01 Tetradecanoyl CoA n C140CoA -> Coenzyme_A + 0.01 SEzymst_SC | cytoplasm | - | - | -
SEH_zymst: SEH zymst | H2O + 0.01 SEzymst_SC -> zymosterol + 0.01 tetradecanoate n C140 + 0.04 Hexadecanoate n C160 + 0.5 Hexadecenoate n C161 + 0.03 octadecanoate n C180 + 0.42 octadecenoate n C181 | cytoplasm | - | - | -
PHOSPTD | H2O + 0.01 1 Acyl sn glycerol 3 phosphate -> Phosphate + 0.01 mag_SC | cytoplasm | - | - | -
PLB_pc: PLB pc | H2O + 0.01 Phosphatidylcholine yeast specific -> H + 0.0768 Palmitoyl CoA n C160CoA + 0.0374 Hexadecenoyl CoA n C161CoA + 0.0105 Stearoyl CoA n C180CoA + 0.249 Octadecenoyl CoA n C181CoA + 0.638 Octadecynoyl CoA n C182CoA + 0.01 lpc_SC | cytoplasm | - | - | -
PLB_lpc: PLB lpc | H2O + 0.01 lpc_SC -> H + 0.0768 Palmitoyl CoA n C160CoA + 0.0374 Hexadecenoyl CoA n C161CoA + 0.0105 Stearoyl CoA n C180CoA + 0.249 Octadecenoyl CoA n C181CoA + 0.638 Octadecynoyl CoA n C182CoA + 0.01 gpc_SC | cytoplasm | - | - | -
PL_gpc: PL gpc | H2O + 0.01 gpc_SC -> H + Choline + Glycerol 3 phosphate | cytoplasm | - | - | -
PLB_pe: PLB pe | H2O + 0.01 phosphatidylethanolamine yeast specific -> H + 0.0768 Palmitoyl CoA n C160CoA + 0.0374 Hexadecenoyl CoA n C161CoA + 0.0105 Stearoyl CoA n C180CoA + 0.249 Octadecenoyl CoA n C181CoA + 0.638 Octadecynoyl CoA n C182CoA + 0.01 lpe_SC | cytoplasm | - | - | -
PLB_lpe: PLB lpe | H2O + 0.01 lpe_SC -> H + 0.0768 Palmitoyl CoA n C160CoA + 0.0374 Hexadecenoyl CoA n C161CoA + 0.0105 Stearoyl CoA n C180CoA + 0.249 Octadecenoyl CoA n C181CoA + 0.638 Octadecynoyl CoA n C182CoA + 0.01 gpe_SC | cytoplasm | - | - | -
PL_gpe: PL gpe | H2O + 0.01 gpe_SC -> H + Glycerol 3 phosphate + Ethanolamine | cytoplasm | - | - | -
PLB_ps: PLB ps | H2O + 0.01 phosphatidylserine yeast specific -> H + 0.0768 Palmitoyl CoA n C160CoA + 0.0374 Hexadecenoyl CoA n C161CoA + 0.0105 Stearoyl CoA n C180CoA + 0.249 Octadecenoyl CoA n C181CoA + 0.638 Octadecynoyl CoA n C182CoA + 0.01 lps_SC | cytoplasm | - | - | -
glycogen_c_tp: glycogen c tp | Glycogen C6H10O5 [cytoplasm] <-> glycogen_c(e) [extracellular] | several | - | - | -
rETOHt | Ethanol [cytoplasm] -> Ethanol [extracellular] | several | - | - | -
MVA1: 2.0 Acetyl-CoA --> 1.0 Acetoacetyl-CoA + 1.0 CoA | 2 Acetyl_CoA -> acetoacetyl-CoA + Coenzyme_A | peroxisome | - | - | -
MVA2: 1.0 Acetyl-CoA + 1.0 Acetoacetyl-CoA --> 1.0 HMG-CoA + 1.0 CoA | Acetyl_CoA + acetoacetyl-CoA -> 3-hydroxy-3-methylglutaryl-CoA + Coenzyme_A | peroxisome | - | - | -
MVA3: 1.0 HMG-CoA + 2.0 NADPH + 2 h_p --> 1.0 Mevalonate + 2.0 NADP + 1.0 CoA | 3-hydroxy-3-methylglutaryl-CoA + 2 Nicotinamide adenine dinucleotide phosphate reduced + 2 H -> (R)-mevalonate + 2 NADP+ + Coenzyme_A | peroxisome | - | - | -
MVA4: 1.0 Mevalonate + 1.0 ATP --> 1.0 Mevalonat-P + 1.0 ADP + 1.0 h_p | (R)-mevalonate + ATP -> (R)-5-phosphomevalonic acid + ADP + H | peroxisome | - | - | -
MVA5: 1.0 Mevalonate-P + 1.0 ATP --> 1.0 Mevalonat-PP + 1.0 ADP | (R)-5-phosphomevalonic acid + ATP -> (R)-5-diphosphomevalonic acid + ADP | peroxisome | - | - | -
MVA6: 1.0 Mevalonate-PP + 1.0 ATP --> 1.0 IPP + 1.0 ADP + 1.0 PO4 + 1.0 CO2 | (R)-5-diphosphomevalonic acid + ATP <-> isopentyl diphosphate + ADP + Phosphate + CO2 | peroxisome | - | - | -
MVA7: 1.0 IPP <--> 1.0 DMAPP | isopentyl diphosphate -> dimethylallyl diphosphate | peroxisome | - | - | -
MVA9: 1.0 IPP + 1.0 DMAPP --> 1.0 GPP + 1.0 Diphosphate | isopentyl diphosphate + dimethylallyl diphosphate -> geranyl diphosphate + Diphosphate | peroxisome | - | - | -
MVA10: 1.0 IPP + 1.0 DMAPP --> 1.0 FPP + 1.0 Diphosphate | geranyl diphosphate + isopentyl diphosphate -> farnesyl diphosphate + Diphosphate | peroxisome | - | - | -
MVA13: 1.0 GPP --> 1.0 Alpha-Pinene + 1.0 Diphosphate | geranyl diphosphate -> (+)-alpha-pinene + Diphosphate | peroxisome | - | - | -
MVA11: 1.0 IPP + 1.0 DMAPP --> 1.0 NPP + 1.0 Diphosphate | isopentyl diphosphate + dimethylallyl diphosphate -> neryl diphosphate + Diphosphate | peroxisome | - | - | -
MVA12: 1.0 NPP --> 1.0 Alpha-Pinene + 1.0 Diphosphate | neryl diphosphate -> (+)-alpha-pinene + Diphosphate | peroxisome | - | - | -
MVA8: 1.0 IPP + 1.0 DMAPP --> 1.0 GPP + 1.0 Diphosphate | -> | several | - | - | -